Phenylobacterium-zucineum (paromita98/RECONSTRUCTION-OF-GENOME-SCALE-METABOLIC-MODEL): formaldehyde oxidation I
Organism: Phenylobacterium zucineum
8 reactions and 2 genes.

- D-glucose-6-phosphate <=> D-fructose-6-phosphate in the cytosol. D-glucose-6-phosphate aldose-ketose-isomerase (EC 5.3.1.9), encoded by NC_011144_1_327103_328590.
- beta-D-Glucose 6-phosphate <=> D-fructose-6-phosphate in the cytosol. beta-D-Glucose 6-phosphate ketol-isomerase (EC 5.3.1.9), encoded by NC_011144_1_327103_328590.
- NADP + D-glucose-6-phosphate <=> H+ + NADPH + 6-phospho-D-glucono-1-5-lactone in the cytosol. D-glucose-6-phosphate:NADP+ 1-oxidoreductase (EC 1.1.1.49), encoded by NC_011144_1_3692770_3691358.
- H2O + 6-phospho-D-glucono-1-5-lactone => H+ + 6-Phospho-D-gluconate in the cytosol. 6-Phospho-D-glucono-1,5-lactone lactonohydrolase (EC 3.1.1.31), no gene assigned.
- NADP + beta-D-Glucose 6-phosphate <=> H+ + NADPH + 6-phospho-D-glucono-1-5-lactone in the cytosol. beta-D-Glucose-6-phosphate:NADP+ 1-oxoreductase (EC 1.1.1.49), encoded by NC_011144_1_3692770_3691358.
- NADP + 6-O-phosphonato-alpha-D-glucopyranose <=> H+ + NADPH + 6-phospho-D-glucono-1-5-lactone in the cytosol. D-glucose-6-phosphate:NADP+ 1-oxidoreductase (EC 1.1.1.49), encoded by NC_011144_1_3692770_3691358.
- D-glucose-6-phosphate <=> beta-D-Glucose 6-phosphate in the cytosol. alpha-D-Glucose 6-phosphate ketol-isomerase (EC 5.3.1.9), encoded by NC_011144_1_327103_328590.
- 6-O-phosphonato-alpha-D-glucopyranose <=> 6-O-phosphonato-beta-D-fructofuranose in the cytosol. alpha-D-Glucose 6-phosphate ketol-isomerase (EC 5.3.1.9), encoded by NC_011144_1_327103_328590.